A KEGG organism pathway
Organism: Francisella philomiragia O#319-029 (Prokaryotes > Bacteria > other Gammaproteobacteria > Francisella)
Projected from a reference pathway through KEGG orthologs, so not all of it need apply to this organism.

[Reaction sequence 1]
1. L-Aspartate => Iminoaspartate. L-Aspartate + Oxygen <=> Iminoaspartate + Hydrogen peroxide (R00481, EC 1.4.3.16). Catalysed by L-aspartate oxidase: nadB (BF30_106).
2. Iminoaspartate => Quinolinate. Quinolinate + 2 H2O + Orthophosphate <=> Iminoaspartate + Glycerone phosphate (R04292, EC 2.5.1.72). Catalysed by quinolinate synthase: nadA (BF30_108).
3. Quinolinate => Nicotinate D-ribonucleotide. Nicotinate D-ribonucleotide + Diphosphate + CO2 <=> Quinolinate + 5-Phospho-alpha-D-ribose 1-diphosphate (R03348, EC 2.4.2.19). Catalysed by nicotinate-nucleotide pyrophosphorylase (carboxylating): nadC (BF30_107).
4. Nicotinate D-ribonucleotide <=> Deamino-NAD+. ATP + Nicotinate D-ribonucleotide <=> Diphosphate + Deamino-NAD+ (R03005, EC 2.7.7.1). Catalysed by bifunctional NMN adenylyltransferase/nudix hydrolase: BF30_546.
5. Deamino-NAD+ => NAD+. ATP + Deamino-NAD+ + Ammonia <=> AMP + Diphosphate + NAD+ (R00189, EC 6.3.1.5). Catalysed by NAD+ synthase: BF30_1670.

[Further reactions]
  Succinate semialdehyde => Succinate. Succinate semialdehyde + NAD+ + H2O <=> Succinate + NADH + H+ (R00713, EC 1.2.1.16). Catalysed by succinate-semialdehyde dehydrogenase / glutarate-semialdehyde dehydrogenase: gabD (BF30_906).
  Succinate semialdehyde => Succinate. Succinate semialdehyde + NADP+ + H2O <=> Succinate + NADPH + H+ (R00714, EC 1.2.1.16, 1.2.1.79). Catalysed by succinate-semialdehyde dehydrogenase / glutarate-semialdehyde dehydrogenase: gabD.
  Nicotinate D-ribonucleoside <=> Nicotinate. Nicotinate D-ribonucleoside + Orthophosphate <=> Nicotinate + alpha-D-Ribose 1-phosphate + H+ (R02295, EC 2.4.2.1). Catalysed by purine-nucleoside phosphorylase: deoD (BF30_325).
  Nicotinamide D-ribonucleotide <=> NAD+. ATP + Nicotinamide D-ribonucleotide <=> Diphosphate + NAD+ (R00137, EC 2.7.7.1). Catalysed by bifunctional NMN adenylyltransferase/nudix hydrolase: BF30_546.
  NAD+ => NADP+. ATP + NAD+ <=> ADP + NADP+ (R00104, EC 2.7.1.23). Catalysed by NAD+ kinase: BF30_1536.
  NAD+ <=> NADP+. NADPH + NAD+ <=> NADP+ + NADH (R00112, EC 1.6.1.1). Catalysed by NAD(P) transhydrogenase: BF30_1861.
  Nicotinamide D-ribonucleotide <=> Nicotinamide. Nicotinamide D-ribonucleotide + Diphosphate <=> Nicotinamide + 5-Phospho-alpha-D-ribose 1-diphosphate (R01271, EC 2.4.2.12). Catalysed by nicotinamide phosphoribosyltransferase: BF30_1479.
  Nicotinamide-beta-riboside <=> Nicotinamide. Nicotinamide-beta-riboside + Orthophosphate <=> Nicotinamide + alpha-D-Ribose 1-phosphate (R02294, EC 2.4.2.1). Catalysed by purine-nucleoside phosphorylase: deoD.

This pathway is Nicotinate and nicotinamide metabolism - Francisella philomiragia O#319-029.
KEGG pathway fpi00760
Class: Metabolism > Metabolism of cofactors and vitamins
